One subsystem of EMBL GEMs Lacticigenium naphtae DSM 19658, a genome-scale metabolic model of Lacticigenium naphtae DSM 19658: 69 reactions and 62 genes.
The model file names no subsystems; reactions are grouped by the subsystem or pathway that their identifiers have in BiGG, VMH, KEGG or MetaCyc, so a group may be only a fragment of its pathway.

1. S-Propane-1,2-diol facilitated transport
   (S)-Propane-1,2-diol [extracellular space] <=> (S)-Propane-1,2-diol [cytosol]

2. 5-dehydro-D-gluconate reductase, EC 1.1.1.69
   5-Dehydro-D-gluconate + H+ + Nicotinamide adenine dinucleotide phosphate - reduced <=> D-Gluconate + Nicotinamide adenine dinucleotide phosphate  (cytosol)
   Genes: WP_027108906.1

3. Gluconokinase, EC 2.7.1.12
   ATP + D-Gluconate => 6-Phospho-D-gluconate + ADP + H+  (cytosol)
   Genes: WP_035619131.1

4. Alpha-amylase
   1,4-alpha-D-glucan => Maltohexaose  (cytosol)
   Genes: WP_027108157.1

5. Maltodextrin glucosidase (maltohexaose), EC 3.2.1.20
   H2O + Maltohexaose => D-Glucose + Maltopentaose  (cytosol)
   Genes: WP_027107975.1 or WP_027109192.1 or WP_035618429.1

6. Maltodextrin glucosidase (maltopentaose), EC 3.2.1.74
   H2O + Maltopentaose => D-Glucose + Maltotetraose  (cytosol)
   Genes: WP_027107975.1 or WP_027109192.1 or WP_035618429.1

7. Maltodextrin glucosidase (maltotetraose)
   H2O + Maltotetraose => D-Glucose + Maltotriose  (cytosol)
   Genes: WP_027107975.1 or WP_027109192.1 or WP_035618429.1

8. Maltodextrin glucosidase (maltotriose), EC 3.2.1.20
   H2O + Maltotriose => D-Glucose + Maltose  (cytosol)
   Genes: WP_027107975.1 or WP_027109192.1 or WP_035618429.1

9. Maltodextrin phosphorylase (maltoheptaose), EC 2.4.1.1
   Maltoheptaose + Phosphate <=> D-Glucose 1-phosphate + Maltohexaose  (cytosol)

10. Phosphoglucomutase, EC 5.4.2.5
   D-Glucose 1-phosphate <=> D-Glucose 6-phosphate  (cytosol)
   Genes: WP_027107634.1 or WP_027109035.1

11. Arbutin 6-phosphate glucohydrolase, EC 3.2.1.86
   Arbutin 6-phosphate + H2O => D-Glucose 6-phosphate + Hydroquinone  (cytosol)
   Genes: WP_027108605.1 or WP_027108607.1 or WP_035618610.1

12. N-Acetylneuraminate lyase, EC 4.1.3.3
   N-Acetylneuraminate => N-Acetyl-D-mannosamine + Pyruvate  (cytosol)

13. N-acetyl-D-mannosamine kinase, EC 2.7.1.60
   N-Acetyl-D-mannosamine + ATP => N-Acetyl-D-mannosamine 6-phosphate + ADP + H+  (cytosol)
   Genes: WP_027108877.1

14. N-acetylmannosamine 6-phosphate epimerase, EC 5.1.3.9
   N-Acetyl-D-mannosamine 6-phosphate <=> N-Acetyl-D-glucosamine 6-phosphate  (cytosol)
   Genes: WP_027108996.1

15. N-acetylglucosamine-6-phosphate deacetylase, EC 3.5.1.25
   N-Acetyl-D-glucosamine 6-phosphate + H2O => Acetate + D-Glucosamine 6-phosphate  (cytosol)
   Genes: WP_027108841.1

16. Glucosamine-6-phosphate deaminase, EC 3.5.99.6
   D-Glucosamine 6-phosphate + H2O => D-Fructose 6-phosphate + Ammonium  (cytosol)
   Genes: WP_027108842.1 or WP_027108990.1

17. D-fructose 6-phosphate phosphatase
   D-Fructose 6-phosphate + H2O => D-Fructose + Phosphate  (cytosol)
   Genes: WP_027109037.1

18. Hexokinase (D-fructose:ATP), EC 2.7.1.4
   ATP + D-Fructose => ADP + D-Fructose 6-phosphate + H+  (cytosol)

19. Mannose-6-phosphate isomerase, EC 5.3.1.8
   D-Mannose 6-phosphate <=> D-Fructose 6-phosphate  (cytosol)
   Genes: WP_027107964.1

20. 2-dehydro-3-deoxy-6-phosphogalactonate aldolase, EC 4.1.2.55
   2-Dehydro-3-deoxy-D-galactonate 6-phosphate <=> Glyceraldehyde 3-phosphate + Pyruvate  (cytosol)

21. Tagatose-bisphosphate aldolase, EC 4.1.2.40
   D-Tagatose 1,6-biphosphate <=> Dihydroxyacetone phosphate + Glyceraldehyde 3-phosphate  (cytosol)
   Genes: WP_027108984.1

22. Glycerol-3-phosphate dehydrogenase (NADP), EC 1.1.1.94
   Glycerol 3-phosphate + Nicotinamide adenine dinucleotide phosphate <=> Dihydroxyacetone phosphate + H+ + Nicotinamide adenine dinucleotide phosphate - reduced  (cytosol)
   Genes: WP_027108880.1

23. L-fucose isomerase, EC 5.3.1.3
   D Arabinose <=> D-Ribulose  (cytosol)
   Genes: WP_027107736.1

24. L-arabinose isomerase, EC 5.3.1.4
   L-Arabinose <=> L-Ribulose  (cytosol)
   Genes: WP_027108634.1

25. L-ribulokinase (L-ribulose), EC 2.7.1.16
   ATP + L-Ribulose => ADP + H+ + L-Ribulose 5-phosphate  (cytosol)
   Genes: WP_027108632.1

26. L-ribulose-phosphate 4-epimerase, EC 5.1.3.4
   L-Ribulose 5-phosphate <=> D-Xylulose 5-phosphate  (cytosol)
   Genes: WP_027108633.1

27. Arginine deiminase, EC 3.5.3.6
   L-Arginine + H2O => L-Citrulline + Ammonium  (cytosol)
   Genes: WP_027109015.1

28. 6-phospho-beta-glucosidase
   H2O + 6pgg c => D-Glucose 6-phosphate + D-Glucose  (cytosol)
   Genes: WP_027108605.1 or WP_035618610.1

29. Butyraldehyde:ferredoxin oxidoreductase
   Butanal + H2O + Ferredoxin (oxidized form 4:2) <=> Butyrate (n-C4:0) + 3 H+ + Ferredoxin (reduced form 4:2)  (cytosol)

30. 4-methyl-2-oxopentaoate dehydrogenase (ferredoxin)
   4-Methyl-2-oxopentanoate + Coenzyme A + Ferredoxin (oxidized form 4:2) <=> CO2 + H+ + Isovaleryl-CoA + Ferredoxin (reduced form 4:2)  (cytosol)

31. 3-methyl-2-oxobutanoate dehydrogenase (ferredoxin)
   3-Methyl-2-oxobutanoate + Coenzyme A + Ferredoxin (oxidized form 4:2) <=> CO2 + H+ + Isobutyryl-CoA + Ferredoxin (reduced form 4:2)  (cytosol)

32. 3-methyl-2-oxopentanoate dehydrogenase (ferredoxin)
   (S)-3-Methyl-2-oxopentanoate + Coenzyme A + Ferredoxin (oxidized form 4:2) <=> CO2 + H+ + 2-Methylbutanoyl-CoA + Ferredoxin (reduced form 4:2)  (cytosol)

33. 3,5-cyclic-nucleotide phosphodiesterase
   H2O + Cyclic diguanosine monophosphate => H+ + 5-Phosphoguanylyl(3->5)guanosine  (cytosol)
   Genes: WP_027107814.1 or WP_027107817.1 or WP_027107828.1 or WP_027108648.1 or WP_027109193.1 or WP_051237881.1

34. Deoxyribokinase, EC 2.7.1.15
   ATP + Deoxyribose => 2-Deoxy-D-ribose 5-phosphate + ADP + H+  (cytosol)
   Genes: WP_027109063.1

35. Deoxyribose-phosphate aldolase, EC 4.1.2.4
   2-Deoxy-D-ribose 5-phosphate => Acetaldehyde + Glyceraldehyde 3-phosphate  (cytosol)
   Genes: WP_027108486.1 or WP_027108994.1

36. Phosphopentomutase 2 (deoxyribose), EC 5.4.2.7
   2-Deoxy-D-ribose 1-phosphate <=> 2-Deoxy-D-ribose 5-phosphate  (cytosol)
   Genes: WP_027107513.1

37. Beta-fructofuranosidase, EC 3.2.1.26
   H2O + Sucrose 6-phosphate => D-Fructose + D-Glucose 6-phosphate  (cytosol)
   Genes: WP_027108280.1

38. Fructose-1-phosphate kinase, EC 2.7.1.56
   ATP + D-Fructose 1-phosphate => ADP + D-Fructose 1,6-bisphosphate + H+  (cytosol)
   Genes: WP_027108706.1 or WP_027109222.1

39. Galactonate dehydratase, EC 4.2.1.6
   D-Galactonate => 2-Dehydro-3-deoxy-D-galactonate + H2O  (cytosol)
   Genes: WP_027108061.1

40. 2-dehydro-3-deoxygalactonokinase, EC 2.7.1.58
   2-Dehydro-3-deoxy-D-galactonate + ATP => 2-Dehydro-3-deoxy-D-galactonate 6-phosphate + ADP + H+  (cytosol)

41. A-galactosidase (melibiose), EC 3.2.1.22
   H2O + Melibiose => D-Galactose + D-Glucose  (cytosol)
   Genes: WP_027107975.1 or WP_035618429.1

42. Galactokinase, EC 2.7.1.6
   ATP + D-Galactose <=> ADP + Alpha-D-Galactose 1-phosphate + H+  (cytosol)
   Genes: WP_027109046.1

43. Glucuronate isomerase (D-glucuronate), EC 5.3.1.12
   D-Glucuronate <=> D-Fructuronate  (cytosol)
   Genes: WP_027108904.1

44. Mannonate oxidoreductase, EC 1.1.1.57
   D-Mannonate + Nicotinamide adenine dinucleotide <=> D-Fructuronate + H+ + Nicotinamide adenine dinucleotide - reduced  (cytosol)
   Genes: WP_027108847.1

45. Glucuronate isomerase (D-galacturonate), EC 5.3.1.12
   D-Galacturonate <=> D-Tagaturonate  (cytosol)
   Genes: WP_027108904.1

46. Hydroxypyruvate reductase (NADH), EC 1.1.1.81
   H+ + Hydroxypyruvate + Nicotinamide adenine dinucleotide - reduced => (R)-Glycerate + Nicotinamide adenine dinucleotide  (cytosol)
   Genes: WP_027108348.1

47. Ketoinositol reductase
   Myo-Inositol + Nicotinamide adenine dinucleotide phosphate <=> H+ + Nicotinamide adenine dinucleotide phosphate - reduced + 2-Inosose  (cytosol)
   Genes: WP_027107946.1 or WP_027109232.1

48. Maltodextrin glucosidase (maltoheptaose), EC 3.2.1.20
   H2O + Maltoheptaose => D-Glucose + Maltohexaose  (cytosol)
   Genes: WP_027107975.1 or WP_027109192.1 or WP_035618429.1

49. Methylmalonyl-CoA mutase, EC 5.4.99.2
   Succinyl-CoA => (R)-Methylmalonyl-CoA  (cytosol)
   Genes: WP_051237882.1

50. Methylmalonyl-CoA epimerase, EC 5.1.99.1
   (R)-Methylmalonyl-CoA <=> (S)-Methylmalonyl-CoA  (cytosol)

51. D-mannonate hydrolyase, EC 4.2.1.8
   D-Mannonate => 2-Dehydro-3-deoxy-D-gluconate + H2O  (cytosol)
   Genes: WP_027108905.1

52. 2-dehydro-3-deoxygluconokinase, EC 2.7.1.45
   2-Dehydro-3-deoxy-D-gluconate + ATP => 2-Dehydro-3-deoxy-D-gluconate 6-phosphate + ADP + H+  (cytosol)
   Genes: WP_027108908.1

53. Phosphofructokinase, EC 2.7.1.56
   ATP + D-Tagatose 6-phosphate => ADP + H+ + D-Tagatose 1,6-biphosphate  (cytosol)
   Genes: WP_027107518.1 or WP_027108985.1

54. Phosphoglycolate phosphatase, EC 3.1.3.18
   2-Phosphoglycolate + H2O => Glycolate + Phosphate  (cytosol)
   Genes: WP_027107634.1 or WP_027108879.1

55. Phosphomannomutase, EC 5.4.2.8
   D-Mannose 1-phosphate <=> D-Mannose 6-phosphate  (cytosol)
   Genes: WP_027108601.1

56. Mannose 6-phosphate phosphatase
   H2O + D-Mannose 6-phosphate => D-Mannose + Phosphate  (cytosol)
   Genes: WP_027109037.1 or WP_027109101.1

57. Hexokinase (D-mannose:ATP), EC 2.7.1.7
   ATP + D-Mannose => ADP + H+ + D-Mannose 6-phosphate  (cytosol)

58. Phosphopentomutase, EC 5.4.2, 5.4.2.2, 5.4.2.7
   Alpha-D-Ribose 1-phosphate <=> Alpha-D-Ribose 5-phosphate  (cytosol)
   Genes: WP_027107513.1

59. Ribose 5-phosphate phosphatase
   H2O + Alpha-D-Ribose 5-phosphate => Phosphate + D-Ribose  (cytosol)
   Genes: WP_027109037.1

60. Ribokinase, EC 2.7.1.15
   ATP + D-Ribose => ADP + H+ + Alpha-D-Ribose 5-phosphate  (cytosol)
   Genes: WP_027109063.1

61. Sucrose hydrolyzing enzyme, EC 3.2.1.48
   H2O + Sucrose => D-Fructose + D-Glucose  (cytosol)
   Genes: WP_027109192.1

62. Trehalose-6-phosphate hydrolase, EC 3.2.1.93
   H2O + Alpha,alpha'-Trehalose 6-phosphate => D-Glucose 6-phosphate + D-Glucose  (cytosol)
   Genes: WP_027108124.1 or WP_027108835.1 or WP_027109192.1

63. Alpha,alpha-trehalase (periplasm), EC 3.2.1.28
   H2O + Trehalose => 2 D-Glucose  (periplasm)

64. UDPglucose 4-epimerase, EC 5.1.3.2
   UDPglucose <=> UDPgalactose  (cytosol)
   Genes: WP_027108254.1 or WP_027108671.1 or WP_027108695.1 or WP_084140148.1

65. Acetate-CoA ligase (ADP-forming), EC 6.2.1.13
   ATP + Coenzyme A + Propionate (n-C3:0) => ADP + Phosphate + Propanoyl-CoA  (cytosol)

66. Phosphate acetyltransferase, EC 2.3.1.8
   Phosphate + Propanoyl-CoA => Coenzyme A + Propanoyl phosphate  (cytosol)
   Genes: WP_027108268.1

67. Propionate kinase, EC 2.7.2.15
   ADP + Propanoyl phosphate <=> ATP + Propionate (n-C3:0)  (cytosol)
   Genes: WP_027107618.1

68. Glycerol-3-phosphatase, EC 3.1.3.21
   Glycerol 3-phosphate + H2O => Glycerol + Phosphate  (cytosol)
   Genes: WP_027109037.1

69. Glycerol kinase, EC 2.7.1.30
   ATP + Glycerol => ADP + Glycerol 3-phosphate + H+  (cytosol)
   Genes: WP_027108053.1

Subsystem: Alternate Carbon Metabolism